One subsystem of AGORA2 Salmonella enterica subsp enterica serovar Muenchen str 2009K 0951, a genome-scale metabolic model of Salmonella enterica subsp enterica serovar Muenchen str 2009K 0951, version 2.01: 6 reactions and 15 genes.

1. GTP:alpha-D-glucose-1-phosphate guanylyltransferase
   D-Glucose 1-phosphate + GTP + H+ -> GDP-glucose + Diphosphate  (cytosol)
   Genes: WP_000011576.1 or L097_RS22630

2. CDP-3,6-dideoxy-D-glucose 2-epimerase
   CDP-3,6-dideoxy-D-glucose <-> CDP-3,6-dideoxy-D-mannose  (cytosol)
   Genes: WP_000866676.1 or L097_RS12395

3. ADP:glucose-1-phosphate adenylyltransferase
   ADP + D-Glucose 1-phosphate + H+ <-> ADP alpha-D-glucoside(2-) + phosphate  (cytosol)
   Genes: WP_023221921.1

4. Glucose-1-Phosphate Thymidylyltransferase, EC 2.7.7.24
   dTTP + D-Glucose 1-phosphate + H+ -> dTDP-glucose(2-) + Diphosphate  (cytosol)
   Genes: L097_RS12380 or WP_000676080.1 or WP_000857530.1 or L097_RS21175

5. DTDPglucose 4, 6-Dehydratase, EC 4.2.1.46
   dTDP-glucose(2-) -> dTDP-4-dehydro-6-deoxy-alpha-D-glucose(2-) + H2O  (cytosol)
   Genes: WP_000697840.1 or WP_000822147.1 or L097_RS12385 or L097_RS21165

6. ATP:D-ribose-5-phosphate 1-phosphotransferase
   ATP + alpha-D-Ribose 5-phosphate <-> ADP + H+ + D-Ribose 1,5-bisphosphate  (cytosol)
   Genes: WP_021294419.1 or L097_RS13650

Subsystem: Nucleotide sugar metabolism